One subsystem of ecModel_batch (SysBioChalmers/EnzymeConstrained_humanModels), a genome-scale metabolic model of Homo sapiens: 175 reactions and 47 genes.

1. HMR_9718, EC 2.7.1.39
   ATP + homoserine -> ADP + H+ + O-phospho-L-homoserine  (cytosol)

2. HMR_9486, EC 4.2.3.1
   H2O + O-phospho-L-homoserine -> Pi + threonine  (cytosol)
   Genes: THNSL1

3. (arm)
   threonine -> pmet_HMR_4348  (cytosol)
   Genes: SDS or SDSL

4. (No1)
   2.0276e-06 prot_P20132 [extracellular] + pmet_HMR_4348 [cytosol] -> 2-oxobutyrate [cytosol] + H+ [cytosol] + NH3 [cytosol]
   Genes: SDS

5. (No2)
   2.0276e-06 prot_Q96GA7 [extracellular] + pmet_HMR_4348 [cytosol] -> 2-oxobutyrate [cytosol] + H+ [cytosol] + NH3 [cytosol]
   Genes: SDSL

6. (No1)
   ATP [cytosol] + glycerate [cytosol] + 1.3889e-06 prot_Q8IVS8 [extracellular] -> 3-phospho-D-glycerate [cytosol] + ADP [cytosol] + H+ [cytosol]
   Genes: GLYCTK

7. (arm)
   3-phospho-D-glycerate + NAD+ -> pmet_HMR_3839  (cytosol)
   Genes: PHGDH or UBAC2

8. (No1)
   pmet_HMR_3839 [cytosol] + 8.9318e-07 prot_O43175 [extracellular] -> 3-phosphonooxypyruvate [cytosol] + H+ [cytosol] + NADH [cytosol]
   Genes: PHGDH

9. (No1)
   3-phosphonooxypyruvate [cytosol] + glutamate [cytosol] + 0.00015873 prot_Q9Y617 [extracellular] -> 3-phosphoserine [cytosol] + AKG [cytosol]
   Genes: PSAT1

10. (arm)
   3-phosphoserine + H2O -> pmet_HMR_3843  (cytosol)
   Genes: VPS29 or PSPH

11. (No1)
   pmet_HMR_3843 [cytosol] + 3.4549e-07 prot_Q9UBQ0 [extracellular] -> Pi [cytosol] + serine [cytosol]
   Genes: VPS29

12. (No1)
   serine [cytosol] + THF [cytosol] + 3.1037e-05 prot_P34896 [extracellular] -> 5,10-methylene-THF [cytosol] + glycine [cytosol] + H2O [cytosol]
   Genes: SHMT1

13. (reversible) (No1)
   5,10-methylene-THF [cytosol] + glycine [cytosol] + H2O [cytosol] + 5.5556e-05 prot_P34896 [extracellular] -> serine [cytosol] + THF [cytosol]
   Genes: SHMT1

14. (arm)
   serine -> pmet_HMR_3883  (cytosol)
   Genes: SDS or SDSL or SRR

15. (No1)
   pmet_HMR_3883 [cytosol] + 2.0276e-06 prot_P20132 [extracellular] -> H+ [cytosol] + NH3 [cytosol] + pyruvate [cytosol]
   Genes: SDS

16. (No1)
   pyruvate [cytosol] + serine [cytosol] + 0.0007716 prot_P21549 [extracellular] -> alanine [cytosol] + hydroxypyruvate [cytosol]
   Genes: AGXT

17. (reversible) (No1)
   acetate [cytosol] + alanine [cytosol] + 1.5694e-06 prot_Q03154 [extracellular] -> H2O [cytosol] + N-acetyl-L-alanine [cytosol]
   Genes: ACY1

18. (No1)
   H2O [cytosol] + N-acetyl-L-alanine [cytosol] + 1.5694e-06 prot_Q03154 [extracellular] -> acetate [cytosol] + alanine [cytosol]
   Genes: ACY1

19. (No2)
   pmet_HMR_3883 [cytosol] + 2.0276e-06 prot_Q96GA7 [extracellular] -> H+ [cytosol] + NH3 [cytosol] + pyruvate [cytosol]
   Genes: SDSL

20. (No3)
   pmet_HMR_3883 [cytosol] + 0.00019701 prot_Q9GZT4 [extracellular] -> H+ [cytosol] + NH3 [cytosol] + pyruvate [cytosol]
   Genes: SRR

21. (arm)
   serine -> pmet_HMR_4200  (cytosol)
   Genes: SDS or SDSL or SRR

22. (No1)
   2.0276e-06 prot_P20132 [extracellular] + pmet_HMR_4200 [cytosol] -> dehydroalanine [cytosol] + H2O [cytosol]
   Genes: SDS

23. (arm)
   dehydroalanine + H2O -> pmet_HMR_3974  (cytosol)
   Genes: SDS or SDSL or SRR

24. (No1)
   2.0276e-06 prot_P20132 [extracellular] + pmet_HMR_3974 [cytosol] -> H+ [cytosol] + NH3 [cytosol] + pyruvate [cytosol]
   Genes: SDS

25. (No2)
   2.0276e-06 prot_Q96GA7 [extracellular] + pmet_HMR_3974 [cytosol] -> H+ [cytosol] + NH3 [cytosol] + pyruvate [cytosol]
   Genes: SDSL

26. (No3)
   0.00019701 prot_Q9GZT4 [extracellular] + pmet_HMR_3974 [cytosol] -> H+ [cytosol] + NH3 [cytosol] + pyruvate [cytosol]
   Genes: SRR

27. (No2)
   2.0276e-06 prot_Q96GA7 [extracellular] + pmet_HMR_4200 [cytosol] -> dehydroalanine [cytosol] + H2O [cytosol]
   Genes: SDSL

28. (No3)
   0.00019701 prot_Q9GZT4 [extracellular] + pmet_HMR_4200 [cytosol] -> dehydroalanine [cytosol] + H2O [cytosol]
   Genes: SRR

29. (No1)
   5 ATP [cytosol] + 5 glutamate [cytosol] + THF [cytosol] + 0.00023742 prot_Q05932 [extracellular] -> 5 ADP [cytosol] + 5 Pi [cytosol] + THF-hexaglutamate [cytosol]
   Genes: FPGS

30. (No1)
   5 H2O [cytosol] + THF-hexaglutamate [cytosol] + 5.763e-06 prot_Q92820 [extracellular] -> 5 glutamate [cytosol] + THF [cytosol]
   Genes: GGH

31. (No1)
   glycine [cytosol] + SAM [cytosol] + 5.3522e-06 prot_Q14749 [extracellular] -> H+ [cytosol] + SAH [cytosol] + sarcosine [cytosol]
   Genes: GNMT

32. (arm)
   formaldehyde + H+ + NADPH + sarcosine -> pmet_HMR_4700  (cytosol)
   Genes: PDPR or DMGDH

33. (No1)
   pmet_HMR_4700 [cytosol] + 0.00092593 prot_Q8NCN5 [extracellular] -> dimethylglycine [cytosol] + H2O [cytosol] + NADP+ [cytosol]
   Genes: PDPR

34. (reversible) (arm)
   dimethylglycine + H2O + NADP+ -> pmet_HMR_4700_REV  (cytosol)
   Genes: PDPR or DMGDH

35. (reversible) (No1)
   0.00092593 prot_Q8NCN5 [extracellular] + pmet_HMR_4700_REV [cytosol] -> formaldehyde [cytosol] + H+ [cytosol] + NADPH [cytosol] + sarcosine [cytosol]
   Genes: PDPR

36. (reversible) (No2)
   0.00092593 prot_Q9UI17 [extracellular] + pmet_HMR_4700_REV [cytosol] -> formaldehyde [cytosol] + H+ [cytosol] + NADPH [cytosol] + sarcosine [cytosol]
   Genes: DMGDH

37. (No2)
   pmet_HMR_4700 [cytosol] + 0.00092593 prot_Q9UI17 [extracellular] -> dimethylglycine [cytosol] + H2O [cytosol] + NADP+ [cytosol]
   Genes: DMGDH

38. (No1)
   arginine [cytosol] + glycine [cytosol] + 7.782e-06 prot_P50440 [extracellular] -> guanidinoacetate [cytosol] + ornithine [cytosol]
   Genes: GATM

39. (reversible) (No1)
   guanidinoacetate [cytosol] + ornithine [cytosol] + 7.782e-06 prot_P50440 [extracellular] -> arginine [cytosol] + glycine [cytosol]
   Genes: GATM

40. (No2)
   pmet_HMR_3843 [cytosol] + 3.4549e-07 prot_P78330 [extracellular] -> Pi [cytosol] + serine [cytosol]
   Genes: PSPH

41. (reversible) (No1)
   3-phosphoserine [cytosol] + AKG [cytosol] + 3.4722e-05 prot_Q9Y617 [extracellular] -> 3-phosphonooxypyruvate [cytosol] + glutamate [cytosol]
   Genes: PSAT1

42. (reversible) (arm)
   3-phosphonooxypyruvate + H+ + NADH -> pmet_HMR_3839_REV  (cytosol)
   Genes: PHGDH or UBAC2

43. (reversible) (No1)
   3.5251e-08 prot_O43175 [extracellular] + pmet_HMR_3839_REV [cytosol] -> 3-phospho-D-glycerate [cytosol] + NAD+ [cytosol]
   Genes: PHGDH

44. (reversible) (No2)
   3.5251e-08 prot_Q8NBM4 [extracellular] + pmet_HMR_3839_REV [cytosol] -> 3-phospho-D-glycerate [cytosol] + NAD+ [cytosol]
   Genes: UBAC2

45. (No2)
   pmet_HMR_3839 [cytosol] + 8.9318e-07 prot_Q8NBM4 [extracellular] -> 3-phosphonooxypyruvate [cytosol] + H+ [cytosol] + NADH [cytosol]
   Genes: UBAC2

46. (No1)
   ATP [mitochondria] + glycerate [mitochondria] + 1.3889e-06 prot_Q8IVS8 [extracellular] -> 3-phospho-D-glycerate [mitochondria] + ADP [mitochondria] + H+ [mitochondria]
   Genes: GLYCTK

47. (arm)
   H2O + O2 + sarcosine -> pmet_HMR_3849  (peroxisome)
   Genes: SARDH or PIPOX

48. (No1)
   0.0042735 prot_Q9UL12 [extracellular] + pmet_HMR_3849 [peroxisome] -> formaldehyde [peroxisome] + glycine [peroxisome] + H2O2 [peroxisome]
   Genes: SARDH

49. (No1)
   glycine [peroxisome] + H2O [peroxisome] + O2 [peroxisome] + 0.00030864 prot_P14920 [extracellular] -> glyoxalate [peroxisome] + H+ [peroxisome] + H2O2 [peroxisome] + NH3 [peroxisome]
   Genes: DAO

50. (No1)
   alanine [peroxisome] + glyoxalate [peroxisome] + 2.1204e-06 prot_P21549 [extracellular] -> glycine [peroxisome] + pyruvate [peroxisome]
   Genes: AGXT

51. (No1)
   pyruvate [peroxisome] + serine [peroxisome] + 0.0007716 prot_P21549 [extracellular] -> alanine [peroxisome] + hydroxypyruvate [peroxisome]
   Genes: AGXT

52. (No2)
   pmet_HMR_3849 [peroxisome] + 2.7503e-06 prot_Q9P0Z9 [extracellular] -> formaldehyde [peroxisome] + glycine [peroxisome] + H2O2 [peroxisome]
   Genes: PIPOX

53. (No1)
   aminoacetone [cytosol] + H2O [cytosol] + O2 [cytosol] + 0.00019026 prot_Q16853 [extracellular] -> H+ [cytosol] + H2O2 [cytosol] + methylglyoxal [cytosol] + NH3 [cytosol]
   Genes: AOC3

54. (No1)
   H+ [cytosol] + methylglyoxal [cytosol] + NADH [cytosol] + 1.2626e-09 prot_Q9UBQ7 [extracellular] -> D-lactaldehyde [cytosol] + NAD+ [cytosol]
   Genes: GRHPR

55. (No1)
   choline [cytosol] + NAD+ [cytosol] + 1.7156e-06 prot_Q8NE62 [extracellular] -> betaine [cytosol] + H+ [cytosol] + NADH [cytosol]
   Genes: CHDH

56. (arm)
   alanine + glyoxalate -> pmet_HMR_4788  (mitochondria)
   Genes: AGXT2 or AGXT

57. (No1)
   6.1728e-06 prot_Q9BYV1 [extracellular] + pmet_HMR_4788 [mitochondria] -> glycine [mitochondria] + pyruvate [mitochondria]
   Genes: AGXT2

58. (arm)
   2-methylbutyryl-CoA + glycine -> pmet_HMR_3782  (mitochondria)
   Genes: GLYAT or GLYATL2 or GLYATL1

59. (No1)
   8.6806e-05 prot_Q6IB77 [extracellular] + pmet_HMR_3782 [mitochondria] -> 2-methylbutyrylglycine [mitochondria] + CoA [mitochondria] + H+ [mitochondria]
   Genes: GLYAT

60. (reversible) (arm)
   2-methylbutyrylglycine + CoA + H+ -> pmet_HMR_3782_REV  (mitochondria)
   Genes: GLYAT or GLYATL2 or GLYATL1

61. (reversible) (No1)
   2.1411e-05 prot_Q6IB77 [extracellular] + pmet_HMR_3782_REV [mitochondria] -> 2-methylbutyryl-CoA [mitochondria] + glycine [mitochondria]
   Genes: GLYAT

62. (No1)
   2-methylbutyryl-CoA [mitochondria] + FAD [mitochondria] + 6.825e-06 prot_P45954 [extracellular] -> FADH2 [mitochondria] + tiglyl-CoA [mitochondria]
   Genes: ACADSB

63. Formation of Tiglylglycine (No1)
   glycine [mitochondria] + tiglyl-CoA [mitochondria] + 8.6806e-05 prot_Q6IB77 [extracellular] -> CoA [mitochondria] + H+ [mitochondria] + Tiglyl Glycine [mitochondria]
   Genes: GLYAT

64. Formation of Tiglylglycine (reversible) (No1)
   CoA [mitochondria] + H+ [mitochondria] + Tiglyl Glycine [mitochondria] + 2.1411e-05 prot_Q6IB77 [extracellular] -> glycine [mitochondria] + tiglyl-CoA [mitochondria]
   Genes: GLYAT

65. (arm)
   glycine + H+ + succinyl-CoA -> pmet_HMR_4742  (mitochondria)
   Genes: ALAS1 or ALAS2 or CPNE7

66. (No1)
   0.00030193 prot_P13196 [extracellular] + pmet_HMR_4742 [mitochondria] -> 5-aminolevulinate [mitochondria] + CO2 [mitochondria] + CoA [mitochondria]
   Genes: ALAS1

67. (No2)
   0.00030193 prot_P22557 [extracellular] + pmet_HMR_4742 [mitochondria] -> 5-aminolevulinate [mitochondria] + CO2 [mitochondria] + CoA [mitochondria]
   Genes: ALAS2

68. (No3)
   0.00030193 prot_Q9UBL6 [extracellular] + pmet_HMR_4742 [mitochondria] -> 5-aminolevulinate [mitochondria] + CO2 [mitochondria] + CoA [mitochondria]
   Genes: CPNE7

69. (No1)
   5,10-methylene-THF [mitochondria] + glycine [mitochondria] + H2O [mitochondria] + 5.5556e-05 prot_P34897 [extracellular] -> serine [mitochondria] + THF [mitochondria]
   Genes: SHMT2

70. (reversible) (No1)
   serine [mitochondria] + THF [mitochondria] + 3.1037e-05 prot_P34897 [extracellular] -> 5,10-methylene-THF [mitochondria] + glycine [mitochondria] + H2O [mitochondria]
   Genes: SHMT2

71. (arm)
   glycine + H+ + lipoamide -> pmet_HMR_8433  (mitochondria)
   Genes: DLD or GCSH or AMT or GLDC

72. (No1)
   4.2801e-07 prot_P09622 [extracellular] + pmet_HMR_8433 [mitochondria] -> CO2 [mitochondria] + S-aminomethyldihydrolipoamide [mitochondria]
   Genes: DLD

73. (arm)
   S-aminomethyldihydrolipoamide + THF -> pmet_HMR_8434  (mitochondria)
   Genes: DLD or GCSH or AMT or GLDC

74. (No1)
   3.0899e-07 prot_P09622 [extracellular] + pmet_HMR_8434 [mitochondria] -> 5,10-methylene-THF [mitochondria] + dihydrolipoamide [mitochondria] + H+ [mitochondria] + NH3 [mitochondria]
   Genes: DLD

75. (reversible) (arm)
   dihydrolipoamide + NAD+ -> pmet_HMR_6409_REV  (mitochondria)
   Genes: DLD or GCSH or AMT or GLDC

76. (reversible) (No1)
   3.0899e-07 prot_P09622 [extracellular] + pmet_HMR_6409_REV [mitochondria] -> H+ [mitochondria] + lipoamide [mitochondria] + NADH [mitochondria]
   Genes: DLD

77. (arm)
   H+ + lipoamide + NADH -> pmet_HMR_6409  (mitochondria)
   Genes: DLD or GCSH or AMT or GLDC

78. (No1)
   4.2801e-07 prot_P09622 [extracellular] + pmet_HMR_6409 [mitochondria] -> dihydrolipoamide [mitochondria] + NAD+ [mitochondria]
   Genes: DLD

79. (No2)
   pmet_HMR_6409 [mitochondria] + 4.2801e-07 prot_P23434 [extracellular] -> dihydrolipoamide [mitochondria] + NAD+ [mitochondria]
   Genes: GCSH

80. (No3)
   pmet_HMR_6409 [mitochondria] + 1.3291e-05 prot_P48728 [extracellular] -> dihydrolipoamide [mitochondria] + NAD+ [mitochondria]
   Genes: AMT

81. (No4)
   pmet_HMR_6409 [mitochondria] + 4.5687e-05 prot_P23378 [extracellular] -> dihydrolipoamide [mitochondria] + NAD+ [mitochondria]
   Genes: GLDC

82. (reversible) (No2)
   3.0899e-07 prot_P23434 [extracellular] + pmet_HMR_6409_REV [mitochondria] -> H+ [mitochondria] + lipoamide [mitochondria] + NADH [mitochondria]
   Genes: GCSH

83. (reversible) (No3)
   1.3291e-05 prot_P48728 [extracellular] + pmet_HMR_6409_REV [mitochondria] -> H+ [mitochondria] + lipoamide [mitochondria] + NADH [mitochondria]
   Genes: AMT

84. (reversible) (No4)
   4.5687e-05 prot_P23378 [extracellular] + pmet_HMR_6409_REV [mitochondria] -> H+ [mitochondria] + lipoamide [mitochondria] + NADH [mitochondria]
   Genes: GLDC

85. (No2)
   3.0899e-07 prot_P23434 [extracellular] + pmet_HMR_8434 [mitochondria] -> 5,10-methylene-THF [mitochondria] + dihydrolipoamide [mitochondria] + H+ [mitochondria] + NH3 [mitochondria]
   Genes: GCSH

86. (No3)
   1.3291e-05 prot_P48728 [extracellular] + pmet_HMR_8434 [mitochondria] -> 5,10-methylene-THF [mitochondria] + dihydrolipoamide [mitochondria] + H+ [mitochondria] + NH3 [mitochondria]
   Genes: AMT

87. (No4)
   4.5687e-05 prot_P23378 [extracellular] + pmet_HMR_8434 [mitochondria] -> 5,10-methylene-THF [mitochondria] + dihydrolipoamide [mitochondria] + H+ [mitochondria] + NH3 [mitochondria]
   Genes: GLDC

88. (No2)
   4.2801e-07 prot_P23434 [extracellular] + pmet_HMR_8433 [mitochondria] -> CO2 [mitochondria] + S-aminomethyldihydrolipoamide [mitochondria]
   Genes: GCSH

89. (No3)
   1.3291e-05 prot_P48728 [extracellular] + pmet_HMR_8433 [mitochondria] -> CO2 [mitochondria] + S-aminomethyldihydrolipoamide [mitochondria]
   Genes: AMT

90. (No4)
   4.5687e-05 prot_P23378 [extracellular] + pmet_HMR_8433 [mitochondria] -> CO2 [mitochondria] + S-aminomethyldihydrolipoamide [mitochondria]
   Genes: GLDC

91. (arm)
   glycine + H+ + lipoylprotein -> pmet_HMR_8435  (mitochondria)
   Genes: DLD or GCSH or AMT or GLDC

92. (No1)
   3.0899e-07 prot_P09622 [extracellular] + pmet_HMR_8435 [mitochondria] -> CO2 [mitochondria] + S-aminomethyldihydrolipoylprotein [mitochondria]
   Genes: DLD

93. (arm)
   S-aminomethyldihydrolipoylprotein + THF -> pmet_HMR_8436  (mitochondria)
   Genes: DLD or GCSH or AMT or GLDC

94. (No1)
   3.0899e-07 prot_P09622 [extracellular] + pmet_HMR_8436 [mitochondria] -> 5,10-methylene-THF [mitochondria] + dihydrolipoylprotein [mitochondria] + H+ [mitochondria] + NH3 [mitochondria]
   Genes: DLD

95. (reversible) (arm)
   dihydrolipoylprotein + NAD+ -> pmet_HMR_8437_REV  (mitochondria)
   Genes: DLD or GCSH or AMT or GLDC

96. (reversible) (No1)
   4.8393e-07 prot_P09622 [extracellular] + pmet_HMR_8437_REV [mitochondria] -> H+ [mitochondria] + lipoylprotein [mitochondria] + NADH [mitochondria]
   Genes: DLD

97. (arm)
   H+ + lipoylprotein + NADH -> pmet_HMR_8437  (mitochondria)
   Genes: DLD or GCSH or AMT or GLDC

98. (No1)
   8.1699e-07 prot_P09622 [extracellular] + pmet_HMR_8437 [mitochondria] -> dihydrolipoylprotein [mitochondria] + NAD+ [mitochondria]
   Genes: DLD

99. (No2)
   8.1699e-07 prot_P23434 [extracellular] + pmet_HMR_8437 [mitochondria] -> dihydrolipoylprotein [mitochondria] + NAD+ [mitochondria]
   Genes: GCSH

100. (No3)
   1.3291e-05 prot_P48728 [extracellular] + pmet_HMR_8437 [mitochondria] -> dihydrolipoylprotein [mitochondria] + NAD+ [mitochondria]
   Genes: AMT

101. (No4)
   4.5687e-05 prot_P23378 [extracellular] + pmet_HMR_8437 [mitochondria] -> dihydrolipoylprotein [mitochondria] + NAD+ [mitochondria]
   Genes: GLDC

102. (reversible) (No2)
   4.8393e-07 prot_P23434 [extracellular] + pmet_HMR_8437_REV [mitochondria] -> H+ [mitochondria] + lipoylprotein [mitochondria] + NADH [mitochondria]
   Genes: GCSH

103. (reversible) (No3)
   1.3291e-05 prot_P48728 [extracellular] + pmet_HMR_8437_REV [mitochondria] -> H+ [mitochondria] + lipoylprotein [mitochondria] + NADH [mitochondria]
   Genes: AMT

104. (reversible) (No4)
   4.5687e-05 prot_P23378 [extracellular] + pmet_HMR_8437_REV [mitochondria] -> H+ [mitochondria] + lipoylprotein [mitochondria] + NADH [mitochondria]
   Genes: GLDC

105. (No2)
   3.0899e-07 prot_P23434 [extracellular] + pmet_HMR_8436 [mitochondria] -> 5,10-methylene-THF [mitochondria] + dihydrolipoylprotein [mitochondria] + H+ [mitochondria] + NH3 [mitochondria]
   Genes: GCSH

106. (No3)
   1.3291e-05 prot_P48728 [extracellular] + pmet_HMR_8436 [mitochondria] -> 5,10-methylene-THF [mitochondria] + dihydrolipoylprotein [mitochondria] + H+ [mitochondria] + NH3 [mitochondria]
   Genes: AMT

107. (No4)
   4.5687e-05 prot_P23378 [extracellular] + pmet_HMR_8436 [mitochondria] -> 5,10-methylene-THF [mitochondria] + dihydrolipoylprotein [mitochondria] + H+ [mitochondria] + NH3 [mitochondria]
   Genes: GLDC

108. (No2)
   3.0899e-07 prot_P23434 [extracellular] + pmet_HMR_8435 [mitochondria] -> CO2 [mitochondria] + S-aminomethyldihydrolipoylprotein [mitochondria]
   Genes: GCSH

109. (No3)
   1.3291e-05 prot_P48728 [extracellular] + pmet_HMR_8435 [mitochondria] -> CO2 [mitochondria] + S-aminomethyldihydrolipoylprotein [mitochondria]
   Genes: AMT

110. (No4)
   4.5687e-05 prot_P23378 [extracellular] + pmet_HMR_8435 [mitochondria] -> CO2 [mitochondria] + S-aminomethyldihydrolipoylprotein [mitochondria]
   Genes: GLDC

111. Formation of Propionyl-Glycine (No1)
   glycine [mitochondria] + propanoyl-CoA [mitochondria] + 8.6806e-05 prot_Q6IB77 [extracellular] -> CoA [mitochondria] + H+ [mitochondria] + Propionyl-Glycine [mitochondria]
   Genes: GLYAT

112. Formation of Propionyl-Glycine (reversible) (No1)
   CoA [mitochondria] + H+ [mitochondria] + Propionyl-Glycine [mitochondria] + 2.1411e-05 prot_Q6IB77 [extracellular] -> glycine [mitochondria] + propanoyl-CoA [mitochondria]
   Genes: GLYAT

113. (reversible) (arm)
   glycine + isobutyryl-CoA -> pmet_HMR_3750_REV  (mitochondria)
   Genes: GLYAT or GLYATL2 or GLYATL1

114. (reversible) (No1)
   8.6806e-05 prot_Q6IB77 [extracellular] + pmet_HMR_3750_REV [mitochondria] -> CoA [mitochondria] + H+ [mitochondria] + isobutyrylglycine [mitochondria]
   Genes: GLYAT

115. (arm)
   CoA + H+ + isobutyrylglycine -> pmet_HMR_3750  (mitochondria)
   Genes: GLYAT or GLYATL2 or GLYATL1

116. (No1)
   pmet_HMR_3750 [mitochondria] + 2.1411e-05 prot_Q6IB77 [extracellular] -> glycine [mitochondria] + isobutyryl-CoA [mitochondria]
   Genes: GLYAT

117. (reversible) (arm)
   glycine + isovaleryl-CoA -> pmet_HMR_3771_REV  (mitochondria)
   Genes: GLYAT or GLYATL2 or GLYATL1

118. (reversible) (No1)
   8.6806e-05 prot_Q6IB77 [extracellular] + pmet_HMR_3771_REV [mitochondria] -> CoA [mitochondria] + H+ [mitochondria] + isovalerylglycine [mitochondria]
   Genes: GLYAT

119. (arm)
   CoA + H+ + isovalerylglycine -> pmet_HMR_3771  (mitochondria)
   Genes: GLYAT or GLYATL2 or GLYATL1

120. (No1)
   2.1411e-05 prot_Q6IB77 [extracellular] + pmet_HMR_3771 [mitochondria] -> glycine [mitochondria] + isovaleryl-CoA [mitochondria]
   Genes: GLYAT

121. (reversible) (arm)
   3-methylcrotonyl-CoA + glycine -> pmet_HMR_3772_REV  (mitochondria)
   Genes: GLYAT or GLYATL2 or GLYATL1

122. (reversible) (No1)
   8.6806e-05 prot_Q6IB77 [extracellular] + pmet_HMR_3772_REV [mitochondria] -> 3-methylcrotonoylglycine [mitochondria] + CoA [mitochondria] + H+ [mitochondria]
   Genes: GLYAT

123. (arm)
   3-methylcrotonoylglycine + CoA + H+ -> pmet_HMR_3772  (mitochondria)
   Genes: GLYAT or GLYATL2 or GLYATL1

124. (No1)
   2.1411e-05 prot_Q6IB77 [extracellular] + pmet_HMR_3772 [mitochondria] -> 3-methylcrotonyl-CoA [mitochondria] + glycine [mitochondria]
   Genes: GLYAT

125. (No1)
   3-methylcrotonyl-CoA [mitochondria] + FADH2 [mitochondria] + 6.825e-06 prot_P45954 [extracellular] -> FAD [mitochondria] + isovaleryl-CoA [mitochondria]
   Genes: ACADSB

126. (reversible) (No1)
   FAD [mitochondria] + isovaleryl-CoA [mitochondria] + 2.7778e-05 prot_P45954 [extracellular] -> 3-methylcrotonyl-CoA [mitochondria] + FADH2 [mitochondria]
   Genes: ACADSB

127. (reversible) (No1)
   acetyl-CoA [mitochondria] + glycine [mitochondria] + 1.5874e-05 prot_O75600 [extracellular] -> CoA [mitochondria] + L-2-amino-3-oxobutanoic acid [mitochondria]
   Genes: GCAT

128. HMR_3860
   H+ + L-2-amino-3-oxobutanoic acid -> aminoacetone + CO2  (mitochondria)

129. (No1)
   CoA [mitochondria] + L-2-amino-3-oxobutanoic acid [mitochondria] + 1.5874e-05 prot_O75600 [extracellular] -> acetyl-CoA [mitochondria] + glycine [mitochondria]
   Genes: GCAT

130. (reversible) (arm)
   glycine + succinyl-CoA -> pmet_HMR_3939_REV  (mitochondria)
   Genes: ALAS1 or ALAS2 or CPNE7

131. (reversible) (No1)
   0.00030193 prot_P13196 [extracellular] + pmet_HMR_3939_REV [mitochondria] -> 2-amino-3-oxoadipate [mitochondria] + CoA [mitochondria]
   Genes: ALAS1

132. (arm)
   2-amino-3-oxoadipate + CoA -> pmet_HMR_3939  (mitochondria)
   Genes: ALAS1 or ALAS2 or CPNE7

133. (No1)
   pmet_HMR_3939 [mitochondria] + 0.00030193 prot_P13196 [extracellular] -> glycine [mitochondria] + succinyl-CoA [mitochondria]
   Genes: ALAS1

134. (No2)
   pmet_HMR_3939 [mitochondria] + 0.00030193 prot_P22557 [extracellular] -> glycine [mitochondria] + succinyl-CoA [mitochondria]
   Genes: ALAS2

135. (No3)
   pmet_HMR_3939 [mitochondria] + 0.00030193 prot_Q9UBL6 [extracellular] -> glycine [mitochondria] + succinyl-CoA [mitochondria]
   Genes: CPNE7

136. (reversible) (No2)
   0.00030193 prot_P22557 [extracellular] + pmet_HMR_3939_REV [mitochondria] -> 2-amino-3-oxoadipate [mitochondria] + CoA [mitochondria]
   Genes: ALAS2

137. (reversible) (No3)
   0.00030193 prot_Q9UBL6 [extracellular] + pmet_HMR_3939_REV [mitochondria] -> 2-amino-3-oxoadipate [mitochondria] + CoA [mitochondria]
   Genes: CPNE7

138. (No2)
   2.1411e-05 prot_Q8WU03 [extracellular] + pmet_HMR_3772 [mitochondria] -> 3-methylcrotonyl-CoA [mitochondria] + glycine [mitochondria]
   Genes: GLYATL2

139. (No3)
   9.4162e-06 prot_Q969I3 [extracellular] + pmet_HMR_3772 [mitochondria] -> 3-methylcrotonyl-CoA [mitochondria] + glycine [mitochondria]
   Genes: GLYATL1

140. (reversible) (No2)
   8.6806e-05 prot_Q8WU03 [extracellular] + pmet_HMR_3772_REV [mitochondria] -> 3-methylcrotonoylglycine [mitochondria] + CoA [mitochondria] + H+ [mitochondria]
   Genes: GLYATL2

141. (reversible) (No3)
   8.6806e-05 prot_Q969I3 [extracellular] + pmet_HMR_3772_REV [mitochondria] -> 3-methylcrotonoylglycine [mitochondria] + CoA [mitochondria] + H+ [mitochondria]
   Genes: GLYATL1

142. (No2)
   2.1411e-05 prot_Q8WU03 [extracellular] + pmet_HMR_3771 [mitochondria] -> glycine [mitochondria] + isovaleryl-CoA [mitochondria]
   Genes: GLYATL2

143. (No3)
   9.4162e-06 prot_Q969I3 [extracellular] + pmet_HMR_3771 [mitochondria] -> glycine [mitochondria] + isovaleryl-CoA [mitochondria]
   Genes: GLYATL1

144. (reversible) (No2)
   8.6806e-05 prot_Q8WU03 [extracellular] + pmet_HMR_3771_REV [mitochondria] -> CoA [mitochondria] + H+ [mitochondria] + isovalerylglycine [mitochondria]
   Genes: GLYATL2

145. (reversible) (No3)
   8.6806e-05 prot_Q969I3 [extracellular] + pmet_HMR_3771_REV [mitochondria] -> CoA [mitochondria] + H+ [mitochondria] + isovalerylglycine [mitochondria]
   Genes: GLYATL1

146. (reversible) (No1)
   FAD [mitochondria] + isobutyryl-CoA [mitochondria] + 6.825e-06 prot_P45954 [extracellular] -> FADH2 [mitochondria] + methacrylyl-CoA [mitochondria]
   Genes: ACADSB

147. (No1)
   FADH2 [mitochondria] + methacrylyl-CoA [mitochondria] + 6.825e-06 prot_P45954 [extracellular] -> FAD [mitochondria] + isobutyryl-CoA [mitochondria]
   Genes: ACADSB

148. (No2)
   pmet_HMR_3750 [mitochondria] + 2.1411e-05 prot_Q8WU03 [extracellular] -> glycine [mitochondria] + isobutyryl-CoA [mitochondria]
   Genes: GLYATL2

149. (No3)
   pmet_HMR_3750 [mitochondria] + 9.4162e-06 prot_Q969I3 [extracellular] -> glycine [mitochondria] + isobutyryl-CoA [mitochondria]
   Genes: GLYATL1

150. (reversible) (No2)
   8.6806e-05 prot_Q8WU03 [extracellular] + pmet_HMR_3750_REV [mitochondria] -> CoA [mitochondria] + H+ [mitochondria] + isobutyrylglycine [mitochondria]
   Genes: GLYATL2

151. (reversible) (No3)
   8.6806e-05 prot_Q969I3 [extracellular] + pmet_HMR_3750_REV [mitochondria] -> CoA [mitochondria] + H+ [mitochondria] + isobutyrylglycine [mitochondria]
   Genes: GLYATL1

152. (reversible) (No1)
   FADH2 [mitochondria] + tiglyl-CoA [mitochondria] + 6.825e-06 prot_P45954 [extracellular] -> 2-methylbutyryl-CoA [mitochondria] + FAD [mitochondria]
   Genes: ACADSB

153. (reversible) (No2)
   2.1411e-05 prot_Q8WU03 [extracellular] + pmet_HMR_3782_REV [mitochondria] -> 2-methylbutyryl-CoA [mitochondria] + glycine [mitochondria]
   Genes: GLYATL2

154. (reversible) (No3)
   9.4162e-06 prot_Q969I3 [extracellular] + pmet_HMR_3782_REV [mitochondria] -> 2-methylbutyryl-CoA [mitochondria] + glycine [mitochondria]
   Genes: GLYATL1

155. (No2)
   8.6806e-05 prot_Q8WU03 [extracellular] + pmet_HMR_3782 [mitochondria] -> 2-methylbutyrylglycine [mitochondria] + CoA [mitochondria] + H+ [mitochondria]
   Genes: GLYATL2

156. (No3)
   8.6806e-05 prot_Q969I3 [extracellular] + pmet_HMR_3782 [mitochondria] -> 2-methylbutyrylglycine [mitochondria] + CoA [mitochondria] + H+ [mitochondria]
   Genes: GLYATL1

157. (No2)
   2.1204e-06 prot_P21549 [extracellular] + pmet_HMR_4788 [mitochondria] -> glycine [mitochondria] + pyruvate [mitochondria]
   Genes: AGXT

158. (No1)
   dimethylglycine [mitochondria] + FAD [mitochondria] + H2O [mitochondria] + 0.00092593 prot_Q9UI17 [extracellular] -> FADH2 [mitochondria] + formaldehyde [mitochondria] + sarcosine [mitochondria]
   Genes: DMGDH

159. (No1)
   choline [mitochondria] + FAD [mitochondria] + 1.7156e-06 prot_Q8NE62 [extracellular] -> betaine [mitochondria] + FADH2 [mitochondria]
   Genes: CHDH

160. (No1)
   betaine [mitochondria] + H2O [mitochondria] + NAD+ [mitochondria] + 7.9365e-05 prot_P49419 [extracellular] -> betaine [mitochondria] + 2 H+ [mitochondria] + NADH [mitochondria]
   Genes: ALDH7A1

161. (arm)
   ATP + creatine -> pmet_HMR_4584  (cytosol)
   Genes: CKM or CKMT2 or CKB or CKMT1A or CKMT1B

162. (No1)
   6.6613e-07 prot_P06732 [extracellular] + pmet_HMR_4584 [cytosol] -> ADP [cytosol] + creatine-phosphate [cytosol] + H+ [cytosol]
   Genes: CKM

163. (reversible) (arm)
   ADP + creatine-phosphate + H+ -> pmet_HMR_4584_REV  (cytosol)
   Genes: CKM or CKMT2 or CKB or CKMT1A or CKMT1B

164. (reversible) (No1)
   5.7475e-07 prot_P06732 [extracellular] + pmet_HMR_4584_REV [cytosol] -> ATP [cytosol] + creatine [cytosol]
   Genes: CKM

165. (reversible) (No2)
   5.7475e-07 prot_P17540 [extracellular] + pmet_HMR_4584_REV [cytosol] -> ATP [cytosol] + creatine [cytosol]
   Genes: CKMT2

166. (reversible) (No3)
   5.7475e-07 prot_P12277 [extracellular] + pmet_HMR_4584_REV [cytosol] -> ATP [cytosol] + creatine [cytosol]
   Genes: CKB

167. (reversible) (No4)
   5.7475e-07 prot_P12532 [extracellular] + pmet_HMR_4584_REV [cytosol] -> ATP [cytosol] + creatine [cytosol]
   Genes: CKMT1A

168. (No2)
   6.6613e-07 prot_P17540 [extracellular] + pmet_HMR_4584 [cytosol] -> ADP [cytosol] + creatine-phosphate [cytosol] + H+ [cytosol]
   Genes: CKMT2

169. (No3)
   6.6613e-07 prot_P12277 [extracellular] + pmet_HMR_4584 [cytosol] -> ADP [cytosol] + creatine-phosphate [cytosol] + H+ [cytosol]
   Genes: CKB

170. (No4)
   6.6613e-07 prot_P12532 [extracellular] + pmet_HMR_4584 [cytosol] -> ADP [cytosol] + creatine-phosphate [cytosol] + H+ [cytosol]
   Genes: CKMT1A

171. (No1)
   glyoxalate [cytosol] + H+ [cytosol] + NADPH [cytosol] + 3.3029e-06 prot_Q9UBQ7 [extracellular] -> glycolate [cytosol] + NADP+ [cytosol]
   Genes: GRHPR

172. (arm)
   glycolate + O2 -> pmet_HMR_7703  (cytosol)
   Genes: HAO1 or HAO2

173. (No1)
   pmet_HMR_7703 [cytosol] + 8.9031e-06 prot_Q9UJM8 [extracellular] -> glyoxalate [cytosol] + H2O2 [cytosol]
   Genes: HAO1

174. (No2)
   pmet_HMR_7703 [cytosol] + 8.9031e-06 prot_Q9NYQ3 [extracellular] -> glyoxalate [cytosol] + H2O2 [cytosol]
   Genes: HAO2

175. (reversible) (No1)
   glycolate [cytosol] + NADP+ [cytosol] + 4.1459e-06 prot_Q9UBQ7 [extracellular] -> glyoxalate [cytosol] + H+ [cytosol] + NADPH [cytosol]
   Genes: GRHPR

Subsystem: Glycine, serine and threonine metabolism